iAF1260b (zakandrewking/Theseus): Reactions with no subsystem
Organism: Escherichia coli str. K-12 substr. MG1655
7 reactions.

1. Citrate transport out via proton antiport (periplasm)
   H [periplasm] + Citrate [cytosol] -> H [cytosol] + Citrate [periplasm]

2. L-malate transport out via proton antiport (periplasm)
   L Malate [cytosol] + H [periplasm] -> H [cytosol] + L Malate [periplasm]

3. ASPt2rpp
   L Aspartate [periplasm] + H [periplasm] <-> H [cytosol] + L Aspartate [cytosol]

4. E coli biomass objective function iAF1260 core with 5981 GAM estimate
   0.011843 Ammonium [cytosol] + 0.000223 Pyridoxal 5 phosphate [cytosol] + 0.3432 L Lysine [cytosol] + 0.000223 5 6 7 8 Tetrahydrofolate [cytosol] + 0.4505 L Leucine [cytosol] + 0.003158 Zinc [cytosol] + 0.2537 L Threonine [cytosol] + 0.007106 Fe2 [cytosol] + 0.001831 Nicotinamide adenine dinucleotide [cytosol] + 0.1537 L Methionine [cytosol] + 0.000576 Coenzyme A [cytosol] + 0.2632 L Glutamate [cytosol] + 0.04889 phosphatidylethanolamine dihexadec 9enoyl n C161 [periplasm] + 0.003158 Molybdate [cytosol] + 0.2211 L Proline [cytosol] + 0.007895 magnesium [cytosol] + 0.1759 L Phenylalanine [cytosol] + 0.000447 Nicotinamide adenine dinucleotide phosphate [cytosol] + 0.003948 Sulfate [cytosol] + 0.000223 5 10 Methylenetetrahydrofolate [cytosol] + 0.2905 L Isoleucine [cytosol] + 0.2151 GTP [cytosol] + 0.000223 Protoheme [cytosol] + 0.02617 dATP [cytosol] + 0.000223 S Adenosyl L methionine [cytosol] + 0.09474 L Histidine [cytosol] + 0.004737 Calcium [cytosol] + 0.02617 dTTP [cytosol] + 0.2411 L Aspartate [cytosol] + 0.2411 L Asparagine [cytosol] + 0.04148 phosphatidylethanolamine dihexadecanoyl n C160 [periplasm] + 0.01389 two disacharide linked murein units pentapeptide crosslinked tetrapeptide A2pm D ala middle of chain [periplasm] + 0.003158 Cu2 [cytosol] + 0.000223 Riboflavin [cytosol] + 0.007106 Fe3 [cytosol] + 0.1776 potassium [cytosol] + 0.6126 Glycine [cytosol] + 0.1379 L Tyrosine [cytosol] + 0.02233 phosphatidylethanolamine dihexadecanoyl n C160 [cytosol] + 0.5137 L Alanine [cytosol] + 0.2158 L Serine [cytosol] + 0.1335 CTP [cytosol] + 0.2632 L Glutamine [cytosol] + 0.2958 L Arginine [cytosol] + 0.003158 Mn2 [cytosol] + 0.000223 10 Formyltetrahydrofolate [cytosol] + 0.1441 UTP [cytosol] + 54.462 H2O [cytosol] + 0.05684 L Tryptophan [cytosol] + 5.5e-05 Undecaprenyl diphosphate [cytosol] + 0.4232 L Valine [cytosol] + 0.003158 Co2 [cytosol] + 0.000223 Flavin adenine dinucleotide oxidized [cytosol] + 0.09158 L Cysteine [cytosol] + 0.02702 dCTP [cytosol] + 0.02702 dGTP [cytosol] + 0.02632 phosphatidylethanolamine dihexadec 9enoyl n C161 [cytosol] + 0.000223 Thiamine diphosphate [cytosol] + 0.000223 Siroheme [cytosol] + 59.984 ATP [cytosol] + 0.01945 KDO 2 lipid IV A [extra_organism] + 0.004737 Chloride [cytosol] + 0.000223 2 Octaprenyl 6 hydroxyphenol [cytosol] -> 59.806 Phosphate [cytosol] + 0.7739 Diphosphate [cytosol] + 59.81 H [cytosol] + 59.81 ADP [cytosol]

5. GLYt2rpp
   H [periplasm] + Glycine [periplasm] <-> Glycine [cytosol] + H [cytosol]

6. ALAt2rpp
   H [periplasm] + L Alanine [periplasm] <-> H [cytosol] + L Alanine [cytosol]

7. Fumarate dependent DHORD, EC 1.3.98.1
   Fumarate + S Dihydroorotate -> Orotate + Succinate  (cytosol)